Glycine, serine and threonine metabolism in Legionella pneumophila subsp. fraseri
Subsystem of 91892.16 (emmamglass/PATHGENN), a genome-scale metabolic model of Legionella pneumophila subsp. fraseri. It holds 29 reactions and 34 genes.
The model file names no subsystems; reactions are grouped by the subsystem or pathway that their identifiers have in BiGG, VMH, KEGG or MetaCyc, so a group may be only a fragment of its pathway.
Gene identifiers with a prefix, such as lph:LPV_1418, appear to be sequence matches in KEGG and can belong to other species.

1. Tryptophan Synthase, EC 4.2.1.20
   L-Serine + Indoleglycerol phosphate <-> H2O + L-Tryptophan + Glyceraldehyde3-phosphate  (cytosol)
   Genes: lph:LPV_1418 or lph:LPV_1419

2. Aspartate Kinase, EC 2.7.2.4
   ATP + L-Aspartate <-> 4-Phospho-L-aspartate + ADP  (cytosol)
   Genes: lpn:lpg1811

3. Aspartate-Semialdehyde Dehydrogenase, EC 1.2.1.11
   NADPH + H+ + 4-Phospho-L-aspartate <-> NADP + Phosphate + L-Aspartate4-semialdehyde  (cytosol)
   Genes: kci:CKCE_0405 or lpn:lpg2302

4. L-2,4-diaminobutyrate:2-oxoglutarate 4-aminotransferase, EC 2.6.1.-, 2.6.1.76
   L-Glutamate + L-Aspartate4-semialdehyde <-> 2-Oxoglutarate + L-2,4-Diaminobutyrate  (cytosol)
   Genes: mmob:F6R98_00885

5. rxn07840, EC 1.14.11.-, 1.14.11.55
   O2 + 2-Oxoglutarate + Ectoine -> 5-Hydroxyectoine + CO2 + Succinate  (cytosol)
   Genes: cate:C2869_05370 or sro:Sros_5544

6. 3Php Transaminase, EC 2.6.1.52
   phosphoserine + 2-Oxoglutarate <-> L-Glutamate + 3-Phosphonooxypyruvate  (cytosol)
   Genes: lpu:LPE509_01785

7. Phosphoglycerate Dehydrogenase, EC 1.1.1.95
   NAD + 3-Phosphoglycerate <-> 3-Phosphonooxypyruvate + NADH + H+  (cytosol)
   Genes: lpn:lpg0242 or daq:DAQ1742_03345

8. N2-acetyl-L-2,4-diaminobutanoate amidohydrolase, EC 3.5.1.-, 3.5.1.125
   (2S)-2-acetamido-4-aminobutanoate + H2O <-> Acetate + L-2,4-Diaminobutyrate  (cytosol)
   Genes: daa:AKL17_0185

9. D-Serine Ammonia-Lyase, EC 4.3.1.18
   D-Serine -> NH3 + Pyruvate  (cytosol)
   Genes: pts:CUJ90_02050

10. R09800, EC 3.5.4.44
   Ectoine + H2O <-> (2S)-2-acetamido-4-aminobutanoate  (cytosol)
   Genes: rel:REMIM1_PC00109 or merd:EB233_26610

11. L-Serine Ammonia-Lyase, EC 4.2.1.13, 4.3.1.17, 4.3.1.19
   L-Serine -> NH3 + Pyruvate  (cytosol)
   Genes: lpn:lpg0790

12. choline,reduced-ferredoxin:oxygen oxidoreductase, EC 1.14.15.7
   O2 + 2 H+ + Choline + 2 Reducedferredoxin <-> Betaine aldehyde + 2 H2O + 2 Oxidizedferredoxin  (cytosol)
   Genes: lpu:LPE509_00879

13. Betaine-Aldehyde Dehydrogenase, EC 1.2.1.8
   H2O + NAD + Betaine aldehyde <-> BET + NADH + 2 H+  (cytosol)
   Genes: lpf:lpl0292

14. P-Cumic Alcohol:Nadp+ Oxidoreductase, EC 1.2.1.8
   H2O + NADP + Betaine aldehyde <-> NADPH + 2 H+ + BET  (cytosol)
   Genes: lpf:lpl0292

15. Creatine amidinohydrolase, EC 3.5.3.3
   Creatine + H2O -> Urea + Sarcosine  (cytosol)
   Genes: djj:COP05_06865

16. SARCOX-RXN, EC 1.5.3.1
   Sarcosine + H2O + O2 -> H2O2 + Glycine + Formaldehyde  (cytosol)
   Genes: sti:Sthe_0170

17. 5,10-Methylenetetrahydrofolate:glycine hydroxymethyltransferase, EC 2.1.2.1
   L-Serine + Tetrahydrofolate <-> H2O + Glycine + 5-10-Methylenetetrahydrofolate  (cytosol)
   Genes: lph:LPV_0849

18. Glycine-Cleavage Complex (Lipoylprotein), Mitochondrial, EC 1.4.4.2
   Glycine + H+ + Lipoylprotein <-> S-Aminomethyldihydrolipoylprotein + CO2  (cytosol)
   Genes: lph:LPV_0131 or lpp:lpp0128

19. S-Aminomethyldihydrolipoylprotein:(6S)-Tetrahydrofolate Aminomethyltransferase (Ammonia-Forming), EC 2.1.2.10
   Tetrahydrofolate + S-Aminomethyldihydrolipoylprotein <-> NH3 + 5-10-Methylenetetrahydrofolate + Dihydrolipolprotein  (cytosol)
   Genes: lph:LPV_0133

20. dihydrolipoylprotein:NAD+ oxidoreductase, EC 1.8.1.4
   Dihydrolipolprotein + NAD <-> Lipoylprotein + NADH + H+  (cytosol)
   Genes: tfr:BR63_11035 or crs:FQB35_02735 or lph:LPV_1634

21. Acetyl-Coa:Glycine C-Acetyltransferase, EC 2.3.1.29
   Acetyl-CoA + Glycine <-> CoA + L-2-Amino-acetoacetate  (cytosol)
   Genes: lpn:lpg0701

22. L-Threonine:NAD+ oxidoreductase, EC 1.1.1.103
   L-Threonine + NAD <-> L-2-Amino-acetoacetate + NADH + H+  (cytosol)
   Genes: lpu:LPE509_02510

23. D-Glycerate Dehydrogenase, EC 1.1.1.79, 1.1.1.81
   Glycerate + NADP <-> Hydroxypyruvate + NADPH + H+  (cytosol)
   Genes: lpp:lpp2733

24. D-Glycerate Dehydrogenase, EC 1.1.1.26, 1.1.1.29, 1.1.1.81
   NAD + Glycerate <-> NADH + H+ + Hydroxypyruvate  (cytosol)
   Genes: lpp:lpp2733

25. ATP:L-homoserine O-phosphotransferase, EC 2.7.1.39
   L-Homoserine + ATP -> ADP + H+ + O-Phospho-L-homoserine  (cytosol)
   Genes: mrm:A7982_10688

26. O-Phospho-L-homoserine phospho-lyase (adding water), EC 4.2.3.1, 4.2.99.2
   O-Phospho-L-homoserine + H2O -> Phosphate + L-Threonine  (cytosol)
   Genes: lpf:lpl1383

27. L-Threonine Ammonia-Lyase (2-Oxobutanoate-Forming), EC 4.3.1.19
   L-Threonine -> NH3 + 2-Oxobutyrate  (cytosol)

28. Aminoacetone:Oxygen Oxidoreductase(Deaminating), EC 1.4.3.21, 1.4.3.4
   Aminoacetone + H2O + O2 -> NH3 + H2O2 + 2-Oxopropanal  (cytosol)
   Genes: lpe:lp12_2898

29. Cdp-Diacylglycerol:L-Serine 3-Phosphatidyltransferase, EC 2.7.8.8
   L-Serine + CDP-diacylglycerol <-> CMP + H+ + ps_BS  (cytosol)
   Genes: lph:LPV_0576

Genes: mmob:F6R98_00885, lph:LPV_1418, lph:LPV_1419, lpn:lpg1811, daa:AKL17_0185, tfr:BR63_11035, crs:FQB35_02735, lph:LPV_1634, pts:CUJ90_02050, lpu:LPE509_02510, sti:Sthe_0170, rel:REMIM1_PC00109, merd:EB233_26610, lpn:lpg0790, lpf:lpl1383, lpu:LPE509_00879, djj:COP05_06865, cate:C2869_05370, sro:Sros_5544, lpn:lpg0242, daq:DAQ1742_03345, lpu:LPE509_01785, lph:LPV_0849, lpp:lpp2733, lph:LPV_0131, lpp:lpp0128, kci:CKCE_0405, lpn:lpg2302, mrm:A7982_10688, lpn:lpg0701, lpe:lp12_2898, lph:LPV_0576, lpf:lpl0292, lph:LPV_0133